One subsystem of iFF708 (27410/27410-group-assigment-group_3), a genome-scale metabolic model of Saccharomyces cerevisiae S288C: 353 reactions and 98 genes (part 2 of 2).
The model file names no subsystems; reactions are grouped by the subsystem or pathway that their identifiers have in BiGG, VMH, KEGG or MetaCyc, so a group may be only a fragment of its pathway.

- L-arginine_C6H14N4O2 [extracellular] + H(+) [extracellular] ⇌ L-arginine_C6H14N4O2 [cytosol]. General amino-acid permease GAP1, encoded by GAP1 [YKR039W].
- L-arginine_C6H14N4O2 [extracellular] + H(+) [extracellular] ⇌ L-arginine_C6H14N4O2 [cytosol]. Arginine permease, encoded by CAN1 [YEL063C].
- L-arginine_C6H14N4O2 [extracellular] + H(+) [extracellular] ⇌ L-arginine_C6H14N4O2 [cytosol]. Basic amino-acid permease, encoded by ALP1 [YNL270C].
- L-asparagine_C4H8N2O3 [extracellular] + H(+) [extracellular] ⇌ L-asparagine_C4H8N2O3 [cytosol]. General amino-acid permease GAP1, encoded by GAP1 [YKR039W].
- L-asparagine_C4H8N2O3 [extracellular] + H(+) [extracellular] ⇌ L-asparagine_C4H8N2O3 [cytosol]. General amino acid permease AGP1, encoded by AGP1 [YCL025C].
- L-asparagine_C4H8N2O3 [extracellular] + H(+) [extracellular] ⇌ L-asparagine_C4H8N2O3 [cytosol]. High-affinity glutamine permease, encoded by GNP1 [YDR508C].
- L-asparagine_C4H8N2O3 [extracellular] + H(+) [extracellular] ⇌ L-asparagine_C4H8N2O3 [cytosol]. Dicarboxylic amino acid permease, encoded by DIP5 [YPL265W].
- L-aspartate_C4H7NO4 [extracellular] + H(+) [extracellular] ⇌ L-aspartate_C4H7NO4 [cytosol]. General amino acid permease AGP3, encoded by AGP3 [YFL055W].
- L-aspartate_C4H7NO4 [extracellular] + H(+) [extracellular] ⇌ L-aspartate_C4H7NO4 [cytosol]. General amino-acid permease GAP1, encoded by GAP1 [YKR039W].
- L-aspartate_C4H7NO4 [extracellular] + H(+) [extracellular] ⇌ L-aspartate_C4H7NO4 [cytosol]. Dicarboxylic amino acid permease, encoded by DIP5 [YPL265W].
- L-cysteine_C3H7NO2S [extracellular] + H(+) [extracellular] ⇌ L-cysteine_C3H7NO2S [cytosol]. General amino-acid permease GAP1, encoded by GAP1 [YKR039W].
- L-cysteine_C3H7NO2S [extracellular] + H(+) [extracellular] ⇌ L-cysteine_C3H7NO2S [cytosol]. High-affinity glutamine permease, encoded by GNP1 [YDR508C].
- L-cysteine_C3H7NO2S [extracellular] + H(+) [extracellular] ⇌ L-cysteine_C3H7NO2S [cytosol]. Leu/Val/Ile amino-acid permease, encoded by BAP2 [YBR068C].
- L-cysteine_C3H7NO2S [extracellular] + H(+) [extracellular] ⇌ L-cysteine_C3H7NO2S [cytosol]. Valine amino-acid permease, encoded by BAP3 [YDR046C].
- L-cysteine_C3H7NO2S [extracellular] + H(+) [extracellular] ⇌ L-cysteine_C3H7NO2S [cytosol]. Valine/tyrosine/tryptophan amino-acid permease, encoded by TAT1 [YBR069C].
- L-cysteine_C3H7NO2S [extracellular] + H(+) [extracellular] ⇌ L-cysteine_C3H7NO2S [cytosol]. Tryptophan permease, encoded by TAT2 [YOL020W].
- L-glutamine_C5H10N2O3 [extracellular] + H(+) [extracellular] ⇌ L-glutamine_C5H10N2O3 [cytosol]. General amino-acid permease GAP1, encoded by GAP1 [YKR039W].
- L-glutamine_C5H10N2O3 [extracellular] + H(+) [extracellular] ⇌ L-glutamine_C5H10N2O3 [cytosol]. General amino acid permease AGP1, encoded by AGP1 [YCL025C].
- L-glutamine_C5H10N2O3 [extracellular] + H(+) [extracellular] ⇌ L-glutamine_C5H10N2O3 [cytosol]. High-affinity glutamine permease, encoded by GNP1 [YDR508C].
- L-glutamine_C5H10N2O3 [extracellular] + H(+) [extracellular] ⇌ L-glutamine_C5H10N2O3 [cytosol]. Dicarboxylic amino acid permease, encoded by DIP5 [YPL265W].
- H(+) [extracellular] + L-histidine_C6H9N3O2 [extracellular] ⇌ L-histidine_C6H9N3O2 [cytosol]. Histidine permease, encoded by HIP1 [YGR191W].
- H(+) [extracellular] + L-histidine_C6H9N3O2 [extracellular] ⇌ L-histidine_C6H9N3O2 [cytosol]. General amino-acid permease GAP1, encoded by GAP1 [YKR039W].
- H(+) [extracellular] + L-histidine_C6H9N3O2 [extracellular] ⇌ L-histidine_C6H9N3O2 [cytosol]. General amino acid permease AGP1, encoded by AGP1 [YCL025C].
- H(+) [extracellular] + L-histidine_C6H9N3O2 [extracellular] ⇌ L-histidine_C6H9N3O2 [cytosol]. Valine/tyrosine/tryptophan amino-acid permease, encoded by TAT1 [YBR069C].
- H(+) [extracellular] + L-isoleucine_C6H13NO2 [extracellular] ⇌ L-isoleucine_C6H13NO2 [cytosol]. Valine/tyrosine/tryptophan amino-acid permease, encoded by TAT1 [YBR069C].
- H(+) [extracellular] + L-isoleucine_C6H13NO2 [extracellular] ⇌ L-isoleucine_C6H13NO2 [cytosol]. General amino-acid permease GAP1, encoded by GAP1 [YKR039W].
- H(+) [extracellular] + L-isoleucine_C6H13NO2 [extracellular] ⇌ L-isoleucine_C6H13NO2 [cytosol]. General amino acid permease AGP1, encoded by AGP1 [YCL025C].
- H(+) [extracellular] + L-isoleucine_C6H13NO2 [extracellular] ⇌ L-isoleucine_C6H13NO2 [cytosol]. Leu/Val/Ile amino-acid permease, encoded by BAP2 [YBR068C].
- H(+) [extracellular] + L-isoleucine_C6H13NO2 [extracellular] ⇌ L-isoleucine_C6H13NO2 [cytosol]. Valine amino-acid permease, encoded by BAP3 [YDR046C].
- H(+) [extracellular] + L-isoleucine_C6H13NO2 [extracellular] ⇌ L-isoleucine_C6H13NO2 [cytosol]. Valine/tyrosine/tryptophan amino-acid permease, encoded by TAT1 [YBR069C].
- H(+) [extracellular] + L-leucine_C6H13NO2 [extracellular] ⇌ L-leucine_C6H13NO2 [cytosol]. Valine/tyrosine/tryptophan amino-acid permease, encoded by TAT1 [YBR069C].
- H(+) [extracellular] + L-leucine_C6H13NO2 [extracellular] ⇌ L-leucine_C6H13NO2 [cytosol]. General amino-acid permease GAP1, encoded by GAP1 [YKR039W].
- H(+) [extracellular] + L-leucine_C6H13NO2 [extracellular] ⇌ L-leucine_C6H13NO2 [cytosol]. General amino acid permease AGP1, encoded by AGP1 [YCL025C].
- H(+) [extracellular] + L-leucine_C6H13NO2 [extracellular] ⇌ L-leucine_C6H13NO2 [cytosol]. Leu/Val/Ile amino-acid permease, encoded by BAP2 [YBR068C].
- H(+) [extracellular] + L-leucine_C6H13NO2 [extracellular] ⇌ L-leucine_C6H13NO2 [cytosol]. Valine amino-acid permease, encoded by BAP3 [YDR046C].
- H(+) [extracellular] + L-leucine_C6H13NO2 [extracellular] ⇌ L-leucine_C6H13NO2 [cytosol]. Valine/tyrosine/tryptophan amino-acid permease, encoded by TAT1 [YBR069C].
- H(+) [extracellular] + L-leucine_C6H13NO2 [extracellular] ⇌ L-leucine_C6H13NO2 [cytosol]. High-affinity glutamine permease, encoded by GNP1 [YDR508C].
- H(+) [extracellular] + L-methionine_C5H11NO2S [extracellular] ⇌ L-methionine_C5H11NO2S [cytosol]. General amino-acid permease GAP1, encoded by GAP1 [YKR039W].
- H(+) [extracellular] + L-methionine_C5H11NO2S [extracellular] ⇌ L-methionine_C5H11NO2S [cytosol]. General amino acid permease AGP1, encoded by AGP1 [YCL025C].
- H(+) [extracellular] + L-methionine_C5H11NO2S [extracellular] ⇌ L-methionine_C5H11NO2S [cytosol]. High-affinity glutamine permease, encoded by GNP1 [YDR508C].
- H(+) [extracellular] + L-methionine_C5H11NO2S [extracellular] ⇌ L-methionine_C5H11NO2S [cytosol]. Leu/Val/Ile amino-acid permease, encoded by BAP2 [YBR068C].
- H(+) [extracellular] + L-methionine_C5H11NO2S [extracellular] ⇌ L-methionine_C5H11NO2S [cytosol]. Valine amino-acid permease, encoded by BAP3 [YDR046C].
- H(+) [extracellular] + L-methionine_C5H11NO2S [extracellular] ⇌ L-methionine_C5H11NO2S [cytosol]. High-affinity methionine permease, encoded by MUP1 [YGR055W].
- H(+) [extracellular] + L-methionine_C5H11NO2S [extracellular] ⇌ L-methionine_C5H11NO2S [cytosol]. Low-affinity methionine permease, encoded by MUP3 [YHL036W].
- H(+) [extracellular] + L-phenylalanine_C9H11NO2 [extracellular] ⇌ L-phenylalanine_C9H11NO2 [cytosol]. General amino-acid permease GAP1, encoded by GAP1 [YKR039W].
- H(+) [extracellular] + L-phenylalanine_C9H11NO2 [extracellular] ⇌ L-phenylalanine_C9H11NO2 [cytosol]. General amino acid permease AGP1, encoded by AGP1 [YCL025C].
- H(+) [extracellular] + L-phenylalanine_C9H11NO2 [extracellular] ⇌ L-phenylalanine_C9H11NO2 [cytosol]. Tryptophan permease, encoded by TAT2 [YOL020W].
- H(+) [extracellular] + L-phenylalanine_C9H11NO2 [extracellular] ⇌ L-phenylalanine_C9H11NO2 [cytosol]. Leu/Val/Ile amino-acid permease, encoded by BAP2 [YBR068C].
- H(+) [extracellular] + L-phenylalanine_C9H11NO2 [extracellular] ⇌ L-phenylalanine_C9H11NO2 [cytosol]. Valine amino-acid permease, encoded by BAP3 [YDR046C].
- H(+) [extracellular] + L-tryptophan_C11H12N2O2 [extracellular] ⇌ L-tryptophan_C11H12N2O2 [cytosol]. Valine/tyrosine/tryptophan amino-acid permease, encoded by TAT1 [YBR069C].
- H(+) [extracellular] + L-tryptophan_C11H12N2O2 [extracellular] ⇌ L-tryptophan_C11H12N2O2 [cytosol]. General amino-acid permease GAP1, encoded by GAP1 [YKR039W].
- H(+) [extracellular] + L-tryptophan_C11H12N2O2 [extracellular] ⇌ L-tryptophan_C11H12N2O2 [cytosol]. Valine/tyrosine/tryptophan amino-acid permease, encoded by TAT1 [YBR069C].
- H(+) [extracellular] + L-tryptophan_C11H12N2O2 [extracellular] ⇌ L-tryptophan_C11H12N2O2 [cytosol]. Tryptophan permease, encoded by TAT2 [YOL020W].
- H(+) [extracellular] + L-tryptophan_C11H12N2O2 [extracellular] ⇌ L-tryptophan_C11H12N2O2 [cytosol]. Leu/Val/Ile amino-acid permease, encoded by BAP2 [YBR068C].
- H(+) [extracellular] + L-tryptophan_C11H12N2O2 [extracellular] ⇌ L-tryptophan_C11H12N2O2 [cytosol]. Valine amino-acid permease, encoded by BAP3 [YDR046C].
- H(+) [extracellular] + L-tyrosine_C9H11NO3 [extracellular] ⇌ L-tyrosine_C9H11NO3 [cytosol]. Valine/tyrosine/tryptophan amino-acid permease, encoded by TAT1 [YBR069C].
- H(+) [extracellular] + L-tyrosine_C9H11NO3 [extracellular] ⇌ L-tyrosine_C9H11NO3 [cytosol]. General amino-acid permease GAP1, encoded by GAP1 [YKR039W].
- H(+) [extracellular] + L-tyrosine_C9H11NO3 [extracellular] ⇌ L-tyrosine_C9H11NO3 [cytosol]. General amino acid permease AGP1, encoded by AGP1 [YCL025C].
- H(+) [extracellular] + L-tyrosine_C9H11NO3 [extracellular] ⇌ L-tyrosine_C9H11NO3 [cytosol]. Leu/Val/Ile amino-acid permease, encoded by BAP2 [YBR068C].
- H(+) [extracellular] + L-tyrosine_C9H11NO3 [extracellular] ⇌ L-tyrosine_C9H11NO3 [cytosol]. Valine/tyrosine/tryptophan amino-acid permease, encoded by TAT1 [YBR069C].
- H(+) [extracellular] + L-tyrosine_C9H11NO3 [extracellular] ⇌ L-tyrosine_C9H11NO3 [cytosol]. Tryptophan permease, encoded by TAT2 [YOL020W].
- H(+) [extracellular] + L-tyrosine_C9H11NO3 [extracellular] ⇌ L-tyrosine_C9H11NO3 [cytosol]. Valine amino-acid permease, encoded by BAP3 [YDR046C].
- H(+) [extracellular] + L-valine_C5H11NO2 [extracellular] ⇌ L-valine_C5H11NO2 [cytosol]. General amino-acid permease GAP1, encoded by GAP1 [YKR039W].
- H(+) [extracellular] + L-valine_C5H11NO2 [extracellular] ⇌ L-valine_C5H11NO2 [cytosol]. General amino acid permease AGP1, encoded by AGP1 [YCL025C].
- H(+) [extracellular] + L-valine_C5H11NO2 [extracellular] ⇌ L-valine_C5H11NO2 [cytosol]. Valine amino-acid permease, encoded by BAP3 [YDR046C].
- H(+) [extracellular] + L-valine_C5H11NO2 [extracellular] ⇌ L-valine_C5H11NO2 [cytosol]. Valine/tyrosine/tryptophan amino-acid permease, encoded by TAT1 [YBR069C].
- H(+) [extracellular] + L-valine_C5H11NO2 [extracellular] ⇌ L-valine_C5H11NO2 [cytosol]. Leu/Val/Ile amino-acid permease, encoded by BAP2 [YBR068C].
- H(+) [extracellular] + L-lysine_C6H14N2O2 [extracellular] ⇌ L-lysine_C6H14N2O2 [cytosol]. Lysine-specific permease, encoded by LYP1 [YNL268W].
- H(+) [extracellular] + L-lysine_C6H14N2O2 [extracellular] ⇌ L-lysine_C6H14N2O2 [cytosol]. General amino-acid permease GAP1, encoded by GAP1 [YKR039W].
- H(+) [extracellular] + S-methyl-L-methionine_C6H13NO2S [extracellular] → S-methyl-L-methionine_C6H13NO2S [cytosol]. S-methylmethionine permease 1, encoded by MMP1 [YLL061W].
- H(+) [extracellular] + S-adenosyl-L-methionine_C15H22N6O5S [extracellular] → S-adenosyl-L-methionine_C15H22N6O5S [cytosol]. S-adenosylmethionine permease SAM3, encoded by SAM3 [YPL274W].
- S-adenosyl-L-methionine_C15H22N6O5S [cytosol] ⇌ S-adenosyl-L-methionine_C15H22N6O5S [mitochondria]. Transport of S-adenosyl-L-methionine, mitochondrial, no gene assigned.
- gamma-aminobutyrate_C4H9NO2 [extracellular] + H(+) [extracellular] → gamma-aminobutyrate_C4H9NO2 [cytosol]. Proline-specific permease, encoded by PUT4 [YOR348C].
- gamma-aminobutyrate_C4H9NO2 [extracellular] + H(+) [extracellular] → gamma-aminobutyrate_C4H9NO2 [cytosol]. GABA-specific permease, encoded by UGA4 [YDL210W].
- choline_C5H14NO [extracellular] + H(+) [extracellular] → choline_C5H14NO [cytosol]. Choline transport protein, encoded by HNM1 [YGL077C].
- biotin_C10H16N2O3S [extracellular] + H(+) [extracellular] → biotin_C10H16N2O3S [cytosol]. 7-keto 8-aminopelargonic acid transporter, encoded by BIO5 [YNR056C].
- biotin_C10H16N2O3S [extracellular] + H(+) [extracellular] ⇌ biotin_C10H16N2O3S [cytosol]. H(+)/biotin symporter, encoded by VHT1 [YGR065C].
- 5-aminolevulinate_C5H9NO3 [extracellular] + H(+) [extracellular] → 5-aminolevulinate_C5H9NO3 [cytosol]. GABA-specific permease, encoded by UGA4 [YDL210W].
- H(+) [extracellular] + L-ornithine_C5H12N2O2 [extracellular] ⇌ L-ornithine_C5H12N2O2 [cytosol]. General amino-acid permease GAP1, encoded by GAP1 [YKR039W].
- H(+) [mitochondria] + L-ornithine_C5H12N2O2 [cytosol] ⇌ L-ornithine_C5H12N2O2 [mitochondria]. Mitochondrial ornithine carrier protein, encoded by ORT1 [YOR130C].
- H(+) [extracellular] + L-ornithine_C5H12N2O2 [extracellular] ⇌ L-ornithine_C5H12N2O2 [cytosol]. Arginine permease, encoded by CAN1 [YEL063C].
- H(+) [extracellular] + putrescine_C4H12N2 [extracellular] → putrescine_C4H12N2 [cytosol]. Transport of putrescine, extracellular, no gene assigned.
- H(+) [extracellular] + spermidine_C7H19N3 [extracellular] → spermidine_C7H19N3 [cytosol]. Transport of spermidine, extracellular, no gene assigned.
- spermidine_C7H19N3 [cytosol] + ubiquinone-9_C54H82O4 [mitochondria] → trimethylenediamine_C3H10N2 [cytosol] + ubiquinols_C14H20O4 [mitochondria]. Deoxyhypusine synthase, encoded by DYS1 [YHR068W].
- dipeptide_C4H6N2O3R2 [extracellular] + H(+) [extracellular] → dipeptide_C4H6N2O3R2 [cytosol]. Peptide transporter PTR2, encoded by PTR2 [YKR093W].
- H(+) [extracellular] + oligopeptide [extracellular] → oligopeptide [cytosol]. Peptide transporter PTR2, encoded by PTR2 [YKR093W].
- H(+) [extracellular] + peptide [extracellular] → peptide [cytosol]. Peptide transporter PTR2, encoded by PTR2 [YKR093W].
- H(+) [extracellular] + uracil_C4H4N2O2 [extracellular] → uracil_C4H4N2O2 [cytosol]. Uracil permease, encoded by FUR4 [YBR021W].
- H(+) [extracellular] + nicotinamide mononucleotide_C11H15N2O8P [extracellular] → NMN_C11H15N2O8P [cytosol]. Transport of nicotinamide mononucleotide, extracellular, no gene assigned.
- cytosine_C4H5N3O [extracellular] + H(+) [extracellular] → cytosine_C4H5N3O [cytosol]. Purine-cytosine permease FCY2, encoded by FCY2 [YER056C].
- adenine_C5H5N5 [extracellular] + H(+) [extracellular] → adenine_C5H5N5 [cytosol]. Purine-cytosine permease FCY2, encoded by FCY2 [YER056C].
- adenine_C5H5N5 [cytosol] ⇌ adenine_C5H5N5 [mitochondria]. Transport of adenine, mitochondrial, no gene assigned.
- guanine_C5H5N5O [extracellular] + H(+) [extracellular] ⇌ guanine_C5H5N5O [cytosol]. Purine-cytosine permease FCY2, encoded by FCY2 [YER056C].
- guanine_C5H5N5O [extracellular] + H(+) [extracellular] ⇌ guanine_C5H5N5O [cytosol]. Purine-cytosine permease FCY21, encoded by FCY21 [YER060W].
- guanine_C5H5N5O [extracellular] + H(+) [extracellular] ⇌ guanine_C5H5N5O [cytosol]. Purine-cytosine permease FCY22, encoded by YER060W-A [YER060W__A].
- guanine_C5H5N5O [extracellular] + H(+) [extracellular] ⇌ guanine_C5H5N5O [cytosol]. Vitamin B6 transporter TPN1, encoded by TPN1 [YGL186C].
- cytosine_C4H5N3O [extracellular] + H(+) [extracellular] → cytosine_C4H5N3O [cytosol]. Purine-cytosine permease FCY21, encoded by FCY21 [YER060W].
- adenine_C5H5N5 [extracellular] + H(+) [extracellular] → adenine_C5H5N5 [cytosol]. Purine-cytosine permease FCY21, encoded by FCY21 [YER060W].
- cytosine_C4H5N3O [extracellular] + H(+) [extracellular] → cytosine_C4H5N3O [cytosol]. Purine-cytosine permease FCY22, encoded by YER060W-A [YER060W__A].
- adenine_C5H5N5 [extracellular] + H(+) [extracellular] → adenine_C5H5N5 [cytosol]. Purine-cytosine permease FCY22, encoded by YER060W-A [YER060W__A].
- cytosine_C4H5N3O [extracellular] + H(+) [extracellular] → cytosine_C4H5N3O [cytosol]. Vitamin B6 transporter TPN1, encoded by TPN1 [YGL186C].
- adenine_C5H5N5 [extracellular] + H(+) [extracellular] → adenine_C5H5N5 [cytosol]. Vitamin B6 transporter TPN1, encoded by TPN1 [YGL186C].
- adenosine_C10H13N5O4 [extracellular] + H(+) [extracellular] → adenosine_C10H13N5O4 [cytosol]. Transport of adenosine, extracellular, no gene assigned.
- guanosine_C10H13N5O5 [extracellular] + H(+) [extracellular] → guanosine_C10H13N5O5 [cytosol]. Transport of guanosine, extracellular, no gene assigned.
- H(+) [extracellular] + uridine_C9H12N2O6 [extracellular] → uridine_C9H12N2O6 [cytosol]. Uridine permease, encoded by FUI1 [YBL042C].
- cytidine_C9H13N3O5 [extracellular] + H(+) [extracellular] → cytidine_C9H13N3O5 [cytosol]. Transport of cytidine, extracellular, no gene assigned.
- H(+) [extracellular] + inosine_C10H12N4O5 [extracellular] → inosine_C10H12N4O5 [cytosol]. Transport of inosine, extracellular, no gene assigned.
- H(+) [extracellular] + xanthosine_C10H12N4O6 [extracellular] → xanthosine_C10H12N4O6 [cytosol]. Transport of xanthosine, extracellular, no gene assigned.
- thymidine_C10H14N2O5 [extracellular] + H(+) [extracellular] → thymidine_C10H14N2O5 [cytosol]. Transport of thymidine, extracellular, no gene assigned.
- deoxyinosine_C10H12N4O4 [extracellular] + H(+) [extracellular] → deoxyinosine_C10H12N4O4 [cytosol]. Transport of deoxyinosine, extracellular, no gene assigned.
- deoxyguanosine_C10H13N5O4 [extracellular] + H(+) [extracellular] → deoxyguanosine_C10H13N5O4 [cytosol]. Transport of deoxyguanosine, extracellular, no gene assigned.
- deoxyadenosine_C10H13N5O3 [extracellular] + H(+) [extracellular] → deoxyadenosine_C10H13N5O3 [cytosol]. Transport of deoxyadenosine, extracellular, no gene assigned.
- deoxycytidine_C9H13N3O4 [extracellular] + H(+) [extracellular] → deoxycytidine_C9H13N3O4 [cytosol]. Transport of deoxycytidine, extracellular, no gene assigned.
- deoxyuridine_C9H12N2O5 [extracellular] + H(+) [extracellular] → deoxyuridine_C9H12N2O5 [cytosol]. Transport of deoxyuridine, extracellular, no gene assigned.
- adenosine_C10H13N5O4 [extracellular] + H(+) [extracellular] → adenosine_C10H13N5O4 [cytosol]. Transport of adenosine, extracellular, no gene assigned.
- H(+) [extracellular] + uridine_C9H12N2O6 [extracellular] → uridine_C9H12N2O6 [cytosol]. Uridine permease, encoded by FUI1 [YBL042C].
- cytidine_C9H13N3O5 [extracellular] + H(+) [extracellular] → cytidine_C9H13N3O5 [cytosol]. Transport of cytidine, extracellular, no gene assigned.
- thymidine_C10H14N2O5 [extracellular] + H(+) [extracellular] → thymidine_C10H14N2O5 [cytosol]. Transport of thymidine, extracellular, no gene assigned.
- deoxyadenosine_C10H13N5O3 [extracellular] + H(+) [extracellular] → deoxyadenosine_C10H13N5O3 [cytosol]. Transport of deoxyadenosine, extracellular, no gene assigned.
- deoxycytidine_C9H13N3O4 [extracellular] + H(+) [extracellular] → deoxycytidine_C9H13N3O4 [cytosol]. Transport of deoxycytidine, extracellular, no gene assigned.
- deoxyuridine_C9H12N2O5 [extracellular] + H(+) [extracellular] → deoxyuridine_C9H12N2O5 [cytosol]. Transport of deoxyuridine, extracellular, no gene assigned.
- adenosine_C10H13N5O4 [extracellular] + H(+) [extracellular] → adenosine_C10H13N5O4 [cytosol]. Transport of nucleosides and deoxynucleoside, extracellular, no gene assigned.
- guanosine_C10H13N5O5 [extracellular] + H(+) [extracellular] → guanosine_C10H13N5O5 [cytosol]. Transport of nucleosides and deoxynucleoside, extracellular, no gene assigned.
- H(+) [extracellular] + uridine_C9H12N2O6 [extracellular] → uridine_C9H12N2O6 [cytosol]. Uridine permease, encoded by FUI1 [YBL042C].
- cytidine_C9H13N3O5 [extracellular] + H(+) [extracellular] → cytidine_C9H13N3O5 [cytosol]. Transport of nucleosides and deoxynucleoside, extracellular, no gene assigned.
- H(+) [extracellular] + inosine_C10H12N4O5 [extracellular] → inosine_C10H12N4O5 [cytosol]. Transport of nucleosides and deoxynucleoside, extracellular, no gene assigned.
- thymidine_C10H14N2O5 [extracellular] + H(+) [extracellular] → thymidine_C10H14N2O5 [cytosol]. Transport of nucleosides and deoxynucleoside, extracellular, no gene assigned.
- deoxyinosine_C10H12N4O4 [extracellular] + H(+) [extracellular] → deoxyinosine_C10H12N4O4 [cytosol]. Transport of nucleosides and deoxynucleoside, extracellular, no gene assigned.
- deoxyguanosine_C10H13N5O4 [extracellular] + H(+) [extracellular] → deoxyguanosine_C10H13N5O4 [cytosol]. Transport of nucleosides and deoxynucleoside, extracellular, no gene assigned.
- deoxyadenosine_C10H13N5O3 [extracellular] + H(+) [extracellular] → deoxyadenosine_C10H13N5O3 [cytosol]. Transport of nucleosides and deoxynucleoside, extracellular, no gene assigned.
- deoxycytidine_C9H13N3O4 [extracellular] + H(+) [extracellular] → deoxycytidine_C9H13N3O4 [cytosol]. Transport of nucleosides and deoxynucleoside, extracellular, no gene assigned.
- deoxyuridine_C9H12N2O5 [extracellular] + H(+) [extracellular] → deoxyuridine_C9H12N2O5 [cytosol]. Transport of nucleosides and deoxynucleoside, extracellular, no gene assigned.
- H(+) [extracellular] + hypoxanthine_C5H4N4O [extracellular] ⇌ hypoxanthine_C5H4N4O [cytosol]. Transport of hypoxanthine, extracellular, no gene assigned.
- xanthine_C5H4N4O2 [extracellular] ⇌ xanthine_C5H4N4O2 [cytosol]. Transport of xanthine, extracellular, no gene assigned.
- formate_CH2O2 [extracellular] ⇌ formate_CH2O2 [cytosol]. Transport of formate, extracellular, no gene assigned.
- formate_CH2O2 [cytosol] + ubiquinone-9_C54H82O4 [mitochondria] → CO2_CO2 [cytosol] + 2 H(+) [extracellular] + ubiquinols_C14H20O4 [mitochondria]. Formate dehydrogenase, no gene assigned.
- ethanol_C2H6O [extracellular] ⇌ ethanol_C2H6O [cytosol]. Transport of ethanol, extracellular, no gene assigned.
- ethanol_C2H6O [cytosol] ⇌ ethanol_C2H6O [mitochondria]. Transport of ethanol, mitochondrial, no gene assigned.
- H(+) [extracellular] + pyruvate_C3H4O3 [extracellular] → pyruvate_C3H4O3 [cytosol]. Carboxylic acid transporter protein homolog, encoded by JEN1 [YKL217W].
- pyruvate_C3H4O3 [cytosol] ⇌ H(+) [mitochondria] + pyruvate_C3H4O3 [mitochondria]. Transport of pyruvate, mitochondrial, no gene assigned.
- 2 H(+) [extracellular] + urea_CH4N2O [extracellular] ⇌ urea_CH4N2O [cytosol]. Urea active transporter, encoded by DUR3 [YHL016C].
- H(+) [extracellular] + potassium [extracellular] ⇌ potassium [cytosol]. High-affinity potassium transport protein, encoded by TRK1 [YJL129C].
- sulfate_H2O4S [extracellular] → sulfate_H2O4S [cytosol]. Sulfate permease 1, encoded by SUL1 [YBR294W].
- sulfate_H2O4S [cytosol] → H(+) [mitochondria] + sulfate_H2O4S [mitochondria]. Transport of sulfate, mitochondrial, no gene assigned.
- sulfate_H2O4S [extracellular] → sulfate_H2O4S [cytosol]. Sulfate permease 2, encoded by SUL2 [YLR092W].
- sulfate_H2O4S [extracellular] → sulfate_H2O4S [cytosol]. Uncharacterized sulfate permease, encoded by VSB1 [YGR125W].
- citrate_C6H8O7 [extracellular] + H(+) [extracellular] ⇌ citrate_C6H8O7 [cytosol]. Transport of citrate, extracellular, no gene assigned.
- myristic acid_C14H28O2 [extracellular] → myristic acid_C14H28O2 [cytosol]. Transport of fatty acids, extracellular, no gene assigned.
- palmitic acid_C16H32O2 [extracellular] → palmitic acid_C16H32O2 [cytosol]. Transport of fatty acids, extracellular, no gene assigned.
- stearic acid_C18H36O2 [extracellular] → stearic acid_C18H36O2 [cytosol]. Transport of fatty acids, extracellular, no gene assigned.
- sodium [extracellular] ⇌ H(+) [extracellular] + sodium [cytosol]. Na(+)/H(+) antiporter, encoded by NHA1 [YLR138W].
- H(+) [extracellular] + (R)-pantothenate_C9H17NO5 [extracellular] ⇌ (R)-pantothenate_C9H17NO5 [cytosol]. Pantothenate transporter FEN2, encoded by FEN2 [YCR028C].
- glycolaldehyde_C2H4O2 [extracellular] ⇌ glycolaldehyde_C2H4O2 [cytosol]. Transport of glyceraldehyde, extracellular, no gene assigned.
- acetaldehyde_C2H4O [extracellular] ⇌ acetaldehyde_C2H4O [cytosol]. Transport of acetaldehyde, extracellular, no gene assigned.
- H(+) [extracellular] + thiamin_C12H17N4OS [extracellular] → thiamin_C12H17N4OS [cytosol]. Thiamine transporter, encoded by THI7 [YLR237W].
- H(+) [extracellular] + thiamin_C12H17N4OS [extracellular] → thiamin_C12H17N4OS [cytosol]. Putative thiamine transporter YOR071C, encoded by NRT1 [YOR071C].
- H(+) [extracellular] + thiamin_C12H17N4OS [extracellular] → thiamin_C12H17N4OS [cytosol]. Putative thiamine transporter YOR192C, encoded by THI72 [YOR192C].
- allantoin_C4H6N4O3 [extracellular] → allantoin_C4H6N4O3 [cytosol]. Allantoin permease, encoded by DAL4 [YIR028W].
- allantoate_C4H8N4O4 [extracellular] → allantoate_C4H8N4O4 [cytosol]. Allantoate permease, encoded by DAL5 [YJR152W].
- methane_CH4 [extracellular] ⇌ methane_CH4 [cytosol]. Transport of methane, extracellular, no gene assigned.
- methane_CH4 [cytosol] ⇌ methane_CH4 [mitochondria]. Transport of methane, mitochondrial, no gene assigned.
- adenosine 3',5'-bisphosphate_C10H15N5O10P2 [extracellular] ⇌ adenosine 3',5'-bisphosphate_C10H15N5O10P2 [cytosol]. Transport of adenosine 3',5'-bisphosphate, extracellular, no gene assigned.
- dTTP_C10H17N2O14P3 [extracellular] ⇌ dTTP_C10H17N2O14P3 [cytosol]. Transport of dTTP, extracellular, no gene assigned.
- thymine_C5H6N2O2 [extracellular] ⇌ H(+) [extracellular] + thymine_C5H6N2O2 [cytosol]. Transport of thymine, extracellular, no gene assigned.
- D-glucosamine 6-phosphate_C6H14NO8P [extracellular] ⇌ D-glucosamine 6-phosphate_C6H14NO8P [cytosol]. Transport of D-glucosamine 6-phosphate, extracellular, no gene assigned.
- 8-amino-7-oxononanoate_C9H17NO3 [extracellular] + H(+) [extracellular] ⇌ 8-amino-7-oxononanoate_C9H17NO3 [cytosol]. Transport of 8-amino-7-oxononanoate, extracellular, no gene assigned.
- 7,8-diaminononanoate_C9H20N2O2 [extracellular] + H(+) [extracellular] ⇌ 7,8-diaminononanoate_C9H20N2O2 [cytosol]. Transport of 7,8-diaminononanoate, extracellular, no gene assigned.
- oxidized glutathione_C20H32N6O12S2 [extracellular] → oxidized glutathione_C20H32N6O12S2 [cytosol]. Transport of oxidized glutathione, extracellular, no gene assigned.
- spermine_C10H26N4 [extracellular] → spermine_C10H26N4 [cytosol]. Transport of spermine, extracellular, no gene assigned.
- pimelic acid_C7H12O4 [extracellular] → pimelic acid_C7H12O4 [cytosol]. Transport of pimelic acid, extracellular, no gene assigned.
- oxygen [extracellular] ⇌ oxygen [cytosol]. Transport of oxygen, extracellular, no gene assigned.
- ergosterol_C28H44O [extracellular] ⇌ ergosterol_C28H44O [cytosol]. ATP-dependent permease AUS1, encoded by AUS1 [YOR011W].
- zymosterol_C27H44O [extracellular] ⇌ zymosterol_C27H44O [cytosol]. ATP-dependent permease AUS1, encoded by AUS1 [YOR011W].
- H(+) [extracellular] + riboflavin_C17H20N4O6 [extracellular] → riboflavin_C17H20N4O6 [cytosol]. Transport of riboflavin, extracellular, no gene assigned.
- riboflavin_C17H20N4O6 [cytosol] ⇌ riboflavin_C17H20N4O6 [mitochondria]. Transport of riboflavin, mitochondrial, no gene assigned.
- biomass [cytosol] → biomass [extracellular]. Growth, no gene assigned.

Subsystem: Transport